De Novo Triacylglycerol Biosynthesis TG(i-21:0/14:0/a-15:0) (SMP0107613, PW108654)

Organism: Rattus norvegicus
Category: Metabolic

Summary
A triglyceride (TG, triacylglycerol, TAG, or triacylglyceride) is an ester derived from glycerol and three fatty acids. Triglycerides are the main constituents of body fat in humans and other animals, as well as vegetable fat. They are also present in the blood to enable the bidirectional transference of adipose fat and blood glucose from the liver, and are a major component of human skin oils (Wikipedia). De novo biosynthesis of triglycerides is also known as the phosphatidic acid pathway, and it is mainly associated with the liver and adipose tissue. All membrane-localized enzymes are coloured dark green in the image. First, dihydroxyacetone phosphate (or glycerone phosphate) from glycolysis is used by the cytosolic enzyme glycerol-3-phosphate dehydrogenase [NAD(+)] to synthesize sn-glycerol 3-phosphate. Second, the mitochondrial outer membrane enzyme glycerol-3-phosphate acyltransferase esterifies an acyl-group to the sn-1 position of sn-glycerol 3-phosphate to form 1-acyl-sn-glycerol 3-phosphate (lysophosphatidic acid or LPA). The next three steps are localized to the endoplasmic reticulum membrane. The enzyme 1-acyl-sn-glycerol-3-phosphate acyltransferase converts LPA into phosphatidic acid (1,2-diacyl-sn-glycerol 3-phosphate) by esterifying an acyl-group to the sn-2 position of the glycerol backbone. Next, magnesium-dependent phosphatidate phosphatase catalyzes the conversion of phosphatidic acid into diacylglycerol. Last, the enzyme diacylglycerol O-acyltransferase synthesizes triacylglycerol from diacylglycerol and a fatty acyl-CoA.

Proteins
Glycerol-3-phosphate dehydrogenase [NAD(+)] (Gpd1l, D3ZAP9); Glycerol-3-phosphate acyltransferase 2, mitochondrial (Gpat2, D3ZI76); 1-acylglycerol-3-phosphate O-acyltransferase 1; Lipin 2; Diacylglycerol O-acyltransferase 1 (Dgat1, Q9ERM3)

Metabolites
Anteisopentadecanoyl-CoA; Coenzyme A; DG(i-21:0/14:0/0:0); Dihydroxyacetone phosphate; Glycerol 3-phosphate; Hydrogen Ion; Isoheneicosanoyl-CoA; LPA(i-21:0/0:0); NAD; NADH; PA(i-21:0/14:0); Phosphate; TG(i-21:0/14:0/a-15:0); Tetradecanoyl-CoA; Water

Steps
1. NADH + Dihydroxyacetone phosphate + Hydrogen Ion => NAD + Glycerol 3-phosphate; enzyme: Glycerol-3-phosphate dehydrogenase [NAD(+)], cytoplasmic (Gpd1l)
2. Isoheneicosanoyl-CoA + Glycerol 3-phosphate => Coenzyme A + LPA(i-21:0/0:0); enzyme: Glycerol-3-phosphate acyltransferase 2, mitochondrial (Gpat2)
3. Transport: LPA(i-21:0/0:0) [Mitochondrial Outer Membrane] => LPA(i-21:0/0:0) [Endoplasmic Reticulum Membrane]
4. LPA(i-21:0/0:0) + Tetradecanoyl-CoA => Coenzyme A + PA(i-21:0/14:0); enzyme: 1-acylglycerol-3-phosphate O-acyltransferase 1
5. Water + PA(i-21:0/14:0) => DG(i-21:0/14:0/0:0) + Phosphate; enzyme: Lipin 2
6. DG(i-21:0/14:0/0:0) + Anteisopentadecanoyl-CoA => Coenzyme A + TG(i-21:0/14:0/a-15:0); enzyme: Diacylglycerol O-acyltransferase (Dgat1)

Linked pathways
Glycolysis via Dihydroxyacetone phosphate